# Metabolic pathways - Caldimonas brevitalea (part 2 of 9)
KEGG pathway pbh01100
Organism: Caldimonas brevitalea (Prokaryotes > Bacteria > Betaproteobacteria > Caldimonas)
Projected from a reference pathway through KEGG orthologs, so not all of it need apply to this organism.

Valine/isoleucine biosynthesis, pyruvate => valine / 2-oxobutanoate => isoleucine (module M00019, complete in this genome)
Step 6: New starting compound: 2-Oxobutanoate <=> (S)-2-Aceto-2-hydroxybutanoate. Pyruvate + 2-Oxobutanoate <=> (S)-2-Aceto-2-hydroxybutanoate + CO2 (R08648, EC 2.2.1.6). Catalysed by acetolactate synthase I/II/III large subunit: AAW51_1803, AAW51_2405, AAW51_2854; acetolactate synthase I/III small subunit: AAW51_1804.
Step 7: (S)-2-Aceto-2-hydroxybutanoate <=> (R)-3-Hydroxy-3-methyl-2-oxopentanoate (R05069, EC 1.1.1.86). Catalysed by ketol-acid reductoisomerase: ilvC.
Step 8: (R)-3-Hydroxy-3-methyl-2-oxopentanoate => (R)-2,3-Dihydroxy-3-methylpentanoate. (R)-2,3-Dihydroxy-3-methylpentanoate + NADP+ <=> (R)-3-Hydroxy-3-methyl-2-oxopentanoate + NADPH + H+ (R05068, EC 1.1.1.86). Catalysed by ketol-acid reductoisomerase: ilvC.
Step 9: (R)-2,3-Dihydroxy-3-methylpentanoate <=> (S)-3-Methyl-2-oxopentanoic acid. (R)-2,3-Dihydroxy-3-methylpentanoate <=> (S)-3-Methyl-2-oxopentanoic acid + H2O (R05070, EC 4.2.1.9). Catalysed by dihydroxy-acid dehydratase: ilvD.
Step 10: (S)-3-Methyl-2-oxopentanoic acid <=> L-Isoleucine. L-Isoleucine + 2-Oxoglutarate <=> (S)-3-Methyl-2-oxopentanoic acid + L-Glutamate (R02199, EC 2.6.1.42). Catalysed by branched-chain amino acid aminotransferase: AAW51_5331, AAW51_5363.

De novo purine biosynthesis, PRPP + glutamine => IMP (module M00048, complete in this genome)
Step 1: 5-Phospho-alpha-D-ribose 1-diphosphate + L-Glutamine <=> 5-Phosphoribosylamine. 5-Phosphoribosylamine + Diphosphate + L-Glutamate <=> L-Glutamine + 5-Phospho-alpha-D-ribose 1-diphosphate + H2O (R01072, EC 2.4.2.14). Catalysed by amidophosphoribosyltransferase: purF (AAW51_1597).
Step 2: 5-Phosphoribosylamine <=> 5'-Phosphoribosylglycinamide. ATP + 5-Phosphoribosylamine + Glycine <=> ADP + Orthophosphate + 5'-Phosphoribosylglycinamide (R04144, EC 6.3.4.13). Catalysed by phosphoribosylamine---glycine ligase: purD (AAW51_1556).
Step 3: 5'-Phosphoribosylglycinamide <=> 5'-Phosphoribosyl-N-formylglycinamide. 10-Formyltetrahydrofolate + 5'-Phosphoribosylglycinamide <=> Tetrahydrofolate + 5'-Phosphoribosyl-N-formylglycinamide (R04325, EC 2.1.2.2). Catalysed by phosphoribosylglycinamide formyltransferase 1: purN (AAW51_1371).
Step 4: 5'-Phosphoribosyl-N-formylglycinamide <=> 2-(Formamido)-N1-(5'-phosphoribosyl)acetamidine. ATP + 5'-Phosphoribosyl-N-formylglycinamide + L-Glutamine + H2O <=> ADP + Orthophosphate + 2-(Formamido)-N1-(5'-phosphoribosyl)acetamidine + L-Glutamate (R04463, EC 6.3.5.3). Catalysed by phosphoribosylformylglycinamidine synthase: purL (AAW51_2588).
Step 5: 2-(Formamido)-N1-(5'-phosphoribosyl)acetamidine <=> Aminoimidazole ribotide. ATP + 2-(Formamido)-N1-(5'-phosphoribosyl)acetamidine <=> ADP + Orthophosphate + Aminoimidazole ribotide (R04208, EC 6.3.3.1). Catalysed by phosphoribosylformylglycinamidine cyclo-ligase: purM (AAW51_3765).
Step 6: Aminoimidazole ribotide <=> 5-Carboxyamino-1-(5-phospho-D-ribosyl)imidazole. ATP + Aminoimidazole ribotide + HCO3- <=> ADP + Orthophosphate + 5-Carboxyamino-1-(5-phospho-D-ribosyl)imidazole (R07404, EC 6.3.4.18). Catalysed by 5-(carboxyamino)imidazole ribonucleotide synthase: purK (AAW51_0928).
Step 7: 5-Carboxyamino-1-(5-phospho-D-ribosyl)imidazole <=> 1-(5-Phospho-D-ribosyl)-5-amino-4-imidazolecarboxylate (R07405, EC 5.4.99.18). Catalysed by 5-(carboxyamino)imidazole ribonucleotide mutase: purE (AAW51_0929).
Step 8: 1-(5-Phospho-D-ribosyl)-5-amino-4-imidazolecarboxylate <=> 1-(5'-Phosphoribosyl)-5-amino-4-(N-succinocarboxamide)-imidazole. ATP + 1-(5-Phospho-D-ribosyl)-5-amino-4-imidazolecarboxylate + L-Aspartate <=> ADP + Orthophosphate + 1-(5'-Phosphoribosyl)-5-amino-4-(N-succinocarboxamide)-imidazole (R04591, EC 6.3.2.6). Catalysed by phosphoribosylaminoimidazole-succinocarboxamide synthase: purC (AAW51_0931).
Step 9: 1-(5'-Phosphoribosyl)-5-amino-4-(N-succinocarboxamide)-imidazole <=> 1-(5'-Phosphoribosyl)-5-amino-4-imidazolecarboxamide. 1-(5'-Phosphoribosyl)-5-amino-4-(N-succinocarboxamide)-imidazole <=> Fumarate + 1-(5'-Phosphoribosyl)-5-amino-4-imidazolecarboxamide (R04559, EC 4.3.2.2). Catalysed by adenylosuccinate lyase: purB (AAW51_0235).
Step 10: 1-(5'-Phosphoribosyl)-5-amino-4-imidazolecarboxamide <=> 1-(5'-Phosphoribosyl)-5-formamido-4-imidazolecarboxamide. 10-Formyltetrahydrofolate + 1-(5'-Phosphoribosyl)-5-amino-4-imidazolecarboxamide <=> Tetrahydrofolate + 1-(5'-Phosphoribosyl)-5-formamido-4-imidazolecarboxamide (R04560, EC 2.1.2.3). Catalysed by phosphoribosylaminoimidazolecarboxamide formyltransferase / IMP cyclohydrolase: purH (AAW51_1195).
Step 11: 1-(5'-Phosphoribosyl)-5-formamido-4-imidazolecarboxamide <=> IMP. IMP + H2O <=> 1-(5'-Phosphoribosyl)-5-formamido-4-imidazolecarboxamide (R01127, EC 3.5.4.10). Catalysed by phosphoribosylaminoimidazolecarboxamide formyltransferase / IMP cyclohydrolase: purH.

Heme biosynthesis, plants and bacteria, glutamate => heme (module M00121, complete in this genome)
Step 1: L-Glutamate <=> L-Glutamyl-tRNA(Glu). tRNA(Glu) + L-Glutamate + ATP <=> L-Glutamyl-tRNA(Glu) + Diphosphate + AMP (R05578, EC 6.1.1.17). Catalysed by glutamyl-tRNA synthetase: AAW51_1599.
Step 2: L-Glutamyl-tRNA(Glu) <=> (S)-4-Amino-5-oxopentanoate. L-Glutamyl-tRNA(Glu) + NADPH + H+ <=> (S)-4-Amino-5-oxopentanoate + tRNA(Glu) + NADP+ (R04109, EC 1.2.1.70). Catalysed by glutamyl-tRNA reductase: hemA (AAW51_4595).
Step 3: (S)-4-Amino-5-oxopentanoate <=> 5-Aminolevulinate. 5-Aminolevulinate <=> (S)-4-Amino-5-oxopentanoate (R02272, EC 5.4.3.8). Catalysed by glutamate-1-semialdehyde 2,1-aminomutase: hemL (AAW51_1071).
Step 4: 5-Aminolevulinate <=> Porphobilinogen. 2 5-Aminolevulinate <=> Porphobilinogen + 2 H2O (R00036, EC 4.2.1.24). Catalysed by porphobilinogen synthase: hemB (AAW51_0918).
Step 5: Porphobilinogen <=> Hydroxymethylbilane. 4 Porphobilinogen + H2O <=> Hydroxymethylbilane + 4 Ammonia (R00084, EC 2.5.1.61). Catalysed by hydroxymethylbilane synthase: hemC (AAW51_4415).
Step 6: Hydroxymethylbilane <=> Uroporphyrinogen III. Hydroxymethylbilane <=> Uroporphyrinogen III + H2O (R03165, EC 4.2.1.75). Catalysed by uroporphyrinogen-III synthase: hemD (AAW51_4414).
Step 7: Uroporphyrinogen III <=> Coproporphyrinogen III. Uroporphyrinogen III <=> Coproporphyrinogen III + 4 CO2 (R03197, EC 4.1.1.37). Catalysed by uroporphyrinogen decarboxylase: hemE (AAW51_5008).
Step 8: Coproporphyrinogen III <=> Protoporphyrinogen IX. Coproporphyrinogen III + Oxygen <=> Protoporphyrinogen IX + 2 CO2 + 2 H2O (R03220, EC 1.3.3.3). Catalysed by coproporphyrinogen III oxidase: AAW51_1557. Alternatively: Coproporphyrinogen III + 2 S-Adenosyl-L-methionine <=> Protoporphyrinogen IX + 2 CO2 + 2 L-Methionine + 2 5'-Deoxyadenosine (R06895, EC 1.3.98.3). Catalysed by oxygen-independent coproporphyrinogen III oxidase: hemN (AAW51_1966).
Step 9: Protoporphyrinogen IX <=> Protoporphyrin. Protoporphyrinogen IX + 3 Acceptor <=> Protoporphyrin + 3 Reduced acceptor (R12605, EC 1.3.99.-). Catalysed by protoporphyrinogen IX oxidase: AAW51_0917.
Step 10: Protoporphyrin <=> Heme. Protoporphyrin + Fe2+ <=> Heme + 2 H+ (R00310, EC 4.98.1.1). Catalysed by protoporphyrin/coproporphyrin ferrochelatase: hemH (AAW51_1936).

Lysine biosynthesis, succinyl-DAP pathway, aspartate => lysine (module M00016, complete in this genome)
Step 1: L-Aspartate <=> 4-Phospho-L-aspartate. ATP + L-Aspartate <=> ADP + 4-Phospho-L-aspartate (R00480, EC 2.7.2.4). Catalysed by aspartate kinase: lysC (AAW51_1981).
Step 2: 4-Phospho-L-aspartate <=> L-Aspartate 4-semialdehyde. L-Aspartate 4-semialdehyde + Orthophosphate + NADP+ <=> 4-Phospho-L-aspartate + NADPH + H+ (R02291, EC 1.2.1.11). Catalysed by aspartate-semialdehyde dehydrogenase: asd (AAW51_1587).
Step 3: L-Aspartate 4-semialdehyde <=> (2S,4S)-4-Hydroxy-2,3,4,5-tetrahydrodipicolinate. L-Aspartate 4-semialdehyde + Pyruvate <=> (2S,4S)-4-Hydroxy-2,3,4,5-tetrahydrodipicolinate + H2O (R10147, EC 4.3.3.7). Catalysed by 4-hydroxy-tetrahydrodipicolinate synthase: dapA (AAW51_1694).
Step 4: (2S,4S)-4-Hydroxy-2,3,4,5-tetrahydrodipicolinate <=> 2,3,4,5-Tetrahydrodipicolinate. 2,3,4,5-Tetrahydrodipicolinate + NAD+ + H2O <=> (2S,4S)-4-Hydroxy-2,3,4,5-tetrahydrodipicolinate + NADH + H+ (R04198, EC 1.17.1.8). Catalysed by 4-hydroxy-tetrahydrodipicolinate reductase: dapB (AAW51_0284). Alternatively: 2,3,4,5-Tetrahydrodipicolinate + NADP+ + H2O <=> (2S,4S)-4-Hydroxy-2,3,4,5-tetrahydrodipicolinate + NADPH + H+ (R04199, EC 1.17.1.8). Catalysed by 4-hydroxy-tetrahydrodipicolinate reductase: dapB.
Step 5: 2,3,4,5-Tetrahydrodipicolinate <=> N-Succinyl-2-L-amino-6-oxoheptanedioate. Succinyl-CoA + 2,3,4,5-Tetrahydrodipicolinate + H2O <=> CoA + N-Succinyl-2-L-amino-6-oxoheptanedioate (R04365, EC 2.3.1.117). Catalysed by 2,3,4,5-tetrahydropyridine-2,6-dicarboxylate N-succinyltransferase: dapD (AAW51_2574).
Step 6: N-Succinyl-2-L-amino-6-oxoheptanedioate <=> N-Succinyl-LL-2,6-diaminoheptanedioate. N-Succinyl-LL-2,6-diaminoheptanedioate + 2-Oxoglutarate <=> N-Succinyl-2-L-amino-6-oxoheptanedioate + L-Glutamate (R04475, EC 2.6.1.17). Catalysed by acetylornithine/N-succinyldiaminopimelate aminotransferase: AAW51_3770; N-succinyldiaminopimelate aminotransferase: dapC (AAW51_2575).
Step 7: N-Succinyl-LL-2,6-diaminoheptanedioate <=> LL-2,6-Diaminoheptanedioate. N-Succinyl-LL-2,6-diaminoheptanedioate + H2O <=> Succinate + LL-2,6-Diaminoheptanedioate (R02734, EC 3.5.1.18). Catalysed by succinyl-diaminopimelate desuccinylase: dapE (AAW51_2572), dapE (AAW51_3425), AAW51_4422.
Step 8: LL-2,6-Diaminoheptanedioate <=> meso-2,6-Diaminoheptanedioate (R02735, EC 5.1.1.7). Catalysed by diaminopimelate epimerase: dapF (AAW51_0947).
Step 9: meso-2,6-Diaminoheptanedioate <=> L-Lysine. meso-2,6-Diaminoheptanedioate <=> L-Lysine + CO2 (R00451, EC 4.1.1.20). Catalysed by diaminopimelate decarboxylase: lysA (AAW51_0951).

Cobalamin biosynthesis, cobyrinate a,c-diamide => cobalamin (module M00122, complete in this genome)
Step 1: Cob(II)yrinate a,c diamide <=> Adenosyl cobyrinate a,c diamide. 2 ATP + 2 Cob(II)yrinate a,c diamide + [Reduced NADPH---hemoprotein reductase] <=> 2 Triphosphate + 2 Adenosyl cobyrinate a,c diamide + [Oxidized NADPH---hemoprotein reductase] (R12184, EC 2.5.1.17). Catalysed by cob(I)alamin adenosyltransferase: AAW51_5533; cob(I)alamin adenosyltransferase: cobA (AAW51_2412).
Step 2: Adenosyl cobyrinate a,c diamide <=> Adenosyl cobyrinate hexaamide. Adenosyl cobyrinate a,c diamide + 4 L-Glutamine + 4 ATP + 4 H2O <=> Adenosyl cobyrinate hexaamide + 4 L-Glutamate + 4 Orthophosphate + 4 ADP (R05225, EC 6.3.5.10). Catalysed by adenosylcobyric acid synthase: AAW51_2407.
Step 3: Adenosyl cobyrinate hexaamide <=> Adenosyl cobinamide. ATP + Adenosyl cobyrinate hexaamide + (R)-1-Aminopropan-2-ol <=> ADP + Orthophosphate + Adenosyl cobinamide (R07302, EC 6.3.1.10). Catalysed by cobalamin biosynthesis protein CobC: cobC1 (AAW51_2409); adenosylcobinamide-phosphate synthase: cbiB (AAW51_2408), cbiB (AAW51_3750).
Step 4: Adenosyl cobinamide <=> Adenosyl cobinamide phosphate. Adenosyl cobinamide + ATP <=> Adenosyl cobinamide phosphate + ADP (R05221, EC 2.7.1.156). Catalysed by adenosylcobinamide kinase / adenosylcobinamide-phosphate guanylyltransferase: cobP (AAW51_3244). Alternatively: Adenosyl cobinamide + GTP <=> Adenosyl cobinamide phosphate + GDP (R06558, EC 2.7.1.156). Catalysed by adenosylcobinamide kinase / adenosylcobinamide-phosphate guanylyltransferase: cobP.
* Alternative to steps 3-4: Adenosyl cobyrinate hexaamide <=> Adenosyl cobinamide phosphate. Adenosyl cobyrinate hexaamide + D-1-Aminopropan-2-ol O-phosphate + ATP <=> Adenosyl cobinamide phosphate + ADP + Orthophosphate (R06529, EC 6.3.1.10). Catalysed by cobalamin biosynthesis protein CobC: cobC1; adenosylcobinamide-phosphate synthase: cbiB.
Step 5: Adenosyl cobinamide phosphate <=> Adenosine-GDP-cobinamide. Adenosyl cobinamide phosphate + GTP <=> Adenosine-GDP-cobinamide + Diphosphate (R05222, EC 2.7.7.62). Catalysed by adenosylcobinamide kinase / adenosylcobinamide-phosphate guanylyltransferase: cobP.
Step 6: New starting compound: Dimethylbenzimidazole <=> N1-(5-Phospho-alpha-D-ribosyl)-5,6-dimethylbenzimidazole. Nicotinate D-ribonucleotide + Dimethylbenzimidazole <=> Nicotinate + N1-(5-Phospho-alpha-D-ribosyl)-5,6-dimethylbenzimidazole + H+ (R04148, EC 2.4.2.21). Catalysed by nicotinate-nucleotide--dimethylbenzimidazole phosphoribosyltransferase: AAW51_3243, AAW51_4783.
Step 7: N1-(5-Phospho-alpha-D-ribosyl)-5,6-dimethylbenzimidazole <=> alpha-Ribazole. N1-(5-Phospho-alpha-D-ribosyl)-5,6-dimethylbenzimidazole + H2O <=> alpha-Ribazole + Orthophosphate (R04594, EC 3.1.3.73). Catalysed by alpha-ribazole phosphatase: cobC2 (AAW51_3241).
Step 8: Adenosine-GDP-cobinamide + alpha-Ribazole <=> Cobamide coenzyme. Cobamide coenzyme + GMP <=> Adenosine-GDP-cobinamide + alpha-Ribazole (R05223, EC 2.7.8.26). Catalysed by adenosylcobinamide-GDP ribazoletransferase: AAW51_3242.

Riboflavin biosynthesis, plants and bacteria, GTP => riboflavin/FMN/FAD (module M00125, complete in this genome)
Step 1: GTP <=> 2,5-Diamino-6-(5-phospho-D-ribosylamino)pyrimidin-4(3H)-one. GTP + 4 H2O <=> Formate + 2,5-Diamino-6-(5-phospho-D-ribosylamino)pyrimidin-4(3H)-one + 2 Orthophosphate (R00425, EC 3.5.4.25). Catalysed by 3,4-dihydroxy 2-butanone 4-phosphate synthase / GTP cyclohydrolase II: ribBA (AAW51_1440).
Step 2: 2,5-Diamino-6-(5-phospho-D-ribosylamino)pyrimidin-4(3H)-one <=> 5-Amino-6-(5'-phosphoribosylamino)uracil. 2,5-Diamino-6-(5-phospho-D-ribosylamino)pyrimidin-4(3H)-one + H2O <=> 5-Amino-6-(5'-phosphoribosylamino)uracil + Ammonia (R03459, EC 3.5.4.26). Catalysed by diaminohydroxyphosphoribosylaminopyrimidine deaminase / 5-amino-6-(5-phosphoribosylamino)uracil reductase: ribD (AAW51_1442).
Step 3: 5-Amino-6-(5'-phosphoribosylamino)uracil <=> 5-Amino-6-(5'-phospho-D-ribitylamino)uracil. 5-Amino-6-(5'-phospho-D-ribitylamino)uracil + NADP+ <=> 5-Amino-6-(5'-phosphoribosylamino)uracil + NADPH + H+ (R03458, EC 1.1.1.193). Catalysed by diaminohydroxyphosphoribosylaminopyrimidine deaminase / 5-amino-6-(5-phosphoribosylamino)uracil reductase: ribD.
Step 4: 5-Amino-6-(5'-phospho-D-ribitylamino)uracil <=> 5-Amino-6-(1-D-ribitylamino)uracil. 5-Amino-6-(5'-phospho-D-ribitylamino)uracil + H2O <=> 5-Amino-6-(1-D-ribitylamino)uracil + Orthophosphate (R07280, EC 3.1.3.104). Catalysed by FMN hydrolase / 5-amino-6-(5-phospho-D-ribitylamino)uracil phosphatase: AAW51_1938.
Step 5: New starting compound: D-Ribulose 5-phosphate <=> L-3,4-Dihydroxybutan-2-one 4-phosphate. D-Ribulose 5-phosphate <=> L-3,4-Dihydroxybutan-2-one 4-phosphate + Formate (R07281, EC 4.1.99.12). Catalysed by 3,4-dihydroxy 2-butanone 4-phosphate synthase: ribB (AAW51_0072); 3,4-dihydroxy 2-butanone 4-phosphate synthase / GTP cyclohydrolase II: ribBA.
Step 6: 5-Amino-6-(1-D-ribitylamino)uracil + L-3,4-Dihydroxybutan-2-one 4-phosphate <=> 6,7-Dimethyl-8-(D-ribityl)lumazine. 5-Amino-6-(1-D-ribitylamino)uracil + L-3,4-Dihydroxybutan-2-one 4-phosphate <=> 6,7-Dimethyl-8-(D-ribityl)lumazine + 2 H2O + Orthophosphate (R04457, EC 2.5.1.78). Catalysed by 6,7-dimethyl-8-ribityllumazine synthase: ribH (AAW51_1439).
Step 7: 6,7-Dimethyl-8-(D-ribityl)lumazine <=> Riboflavin. 2 6,7-Dimethyl-8-(D-ribityl)lumazine <=> Riboflavin + 5-Amino-6-(1-D-ribitylamino)uracil (R00066, EC 2.5.1.9). Catalysed by riboflavin synthase: ribE (AAW51_1441).
Step 8: Riboflavin <=> FMN. ATP + Riboflavin <=> ADP + FMN (R00549, EC 2.7.1.26). Catalysed by riboflavin kinase / FMN adenylyltransferase: ribF (AAW51_3808).
Step 9: FMN <=> FAD. ATP + FMN <=> Diphosphate + FAD (R00161, EC 2.7.7.2). Catalysed by riboflavin kinase / FMN adenylyltransferase: ribF.

Histidine biosynthesis, PRPP => histidine (module M00026, complete in this genome)
Step 1: 5-Phospho-alpha-D-ribose 1-diphosphate <=> 1-(5-Phospho-D-ribosyl)-ATP. 1-(5-Phospho-D-ribosyl)-ATP + Diphosphate <=> ATP + 5-Phospho-alpha-D-ribose 1-diphosphate (R01071, EC 2.4.2.17). Catalysed by ATP phosphoribosyltransferase: hisG (AAW51_4657); ATP phosphoribosyltransferase regulatory subunit: hisZ (AAW51_2299).
Step 2: 1-(5-Phospho-D-ribosyl)-ATP <=> Phosphoribosyl-AMP. 1-(5-Phospho-D-ribosyl)-ATP + H2O <=> Phosphoribosyl-AMP + Diphosphate (R04035, EC 3.6.1.31). Catalysed by phosphoribosyl-ATP pyrophosphohydrolase: hisE (AAW51_4649).
Step 3: Phosphoribosyl-AMP <=> 5-(5-Phospho-D-ribosylaminoformimino)-1-(5-phosphoribosyl)-imidazole-4-carboxamide. Phosphoribosyl-AMP + H2O <=> 5-(5-Phospho-D-ribosylaminoformimino)-1-(5-phosphoribosyl)-imidazole-4-carboxamide (R04037, EC 3.5.4.19). Catalysed by phosphoribosyl-AMP cyclohydrolase: hisI (AAW51_4650).
Step 4: 5-(5-Phospho-D-ribosylaminoformimino)-1-(5-phosphoribosyl)-imidazole-4-carboxamide <=> N-(5'-Phospho-D-1'-ribulosylformimino)-5-amino-1-(5''-phospho-D-ribosyl)-4-imidazolecarboxamide (R04640, EC 5.3.1.16). Catalysed by phosphoribosylformimino-5-aminoimidazole carboxamide ribotide isomerase: hisA (AAW51_4652).
Step 5: N-(5'-Phospho-D-1'-ribulosylformimino)-5-amino-1-(5''-phospho-D-ribosyl)-4-imidazolecarboxamide <=> D-erythro-1-(Imidazol-4-yl)glycerol 3-phosphate. N-(5'-Phospho-D-1'-ribulosylformimino)-5-amino-1-(5''-phospho-D-ribosyl)-4-imidazolecarboxamide + L-Glutamine <=> D-erythro-1-(Imidazol-4-yl)glycerol 3-phosphate + 1-(5'-Phosphoribosyl)-5-amino-4-imidazolecarboxamide + L-Glutamate (R04558, EC 4.3.2.10). Catalysed by imidazole glycerol-phosphate synthase subunit HisF: hisF (AAW51_4651); imidazole glycerol-phosphate synthase subunit HisH: hisH (AAW51_4653).
Step 6: D-erythro-1-(Imidazol-4-yl)glycerol 3-phosphate <=> 3-(Imidazol-4-yl)-2-oxopropyl phosphate. D-erythro-1-(Imidazol-4-yl)glycerol 3-phosphate <=> 3-(Imidazol-4-yl)-2-oxopropyl phosphate + H2O (R03457, EC 4.2.1.19). Catalysed by imidazoleglycerol-phosphate dehydratase: hisB (AAW51_4654).
Step 7: 3-(Imidazol-4-yl)-2-oxopropyl phosphate <=> L-Histidinol phosphate. L-Histidinol phosphate + 2-Oxoglutarate <=> 3-(Imidazol-4-yl)-2-oxopropyl phosphate + L-Glutamate (R03243, EC 2.6.1.9). Catalysed by histidinol-phosphate aminotransferase: hisC (AAW51_4655).
Step 8: L-Histidinol phosphate <=> L-Histidinol. Reaction R03013. No gene is listed for this step.
Step 9: L-Histidinol <=> L-Histidinal. L-Histidinol + NAD+ <=> L-Histidinal + NADH + H+ (R03012, EC 1.1.1.23). Catalysed by histidinol dehydrogenase: hisD (AAW51_4656).
Step 10: L-Histidinal <=> L-Histidine. L-Histidinal + H2O + NAD+ <=> L-Histidine + NADH + H+ (R01163, EC 1.1.1.23). Catalysed by histidinol dehydrogenase: hisD.

Gluconeogenesis, oxaloacetate => fructose-6P (module M00003, complete in this genome)
Step 1: Oxaloacetate <=> Phosphoenolpyruvate. GTP + Oxaloacetate <=> GDP + Phosphoenolpyruvate + CO2 (R00431, EC 4.1.1.32). Catalysed by phosphoenolpyruvate carboxykinase (GTP): AAW51_5465. Alternatively: ITP + Oxaloacetate <=> IDP + Phosphoenolpyruvate + CO2 (R00726, EC 4.1.1.32). Catalysed by phosphoenolpyruvate carboxykinase (GTP): AAW51_5465.
Step 2: Phosphoenolpyruvate <=> 2-Phospho-D-glycerate. 2-Phospho-D-glycerate <=> Phosphoenolpyruvate + H2O (R00658, EC 4.2.1.11). Catalysed by enolase 1/2/3: AAW51_3282.
Step 3: 2-Phospho-D-glycerate <=> 3-Phospho-D-glycerate (R01518, EC 5.4.2.11). Catalysed by 2,3-bisphosphoglycerate-dependent phosphoglycerate mutase: AAW51_1087; 2,3-bisphosphoglycerate-dependent phosphoglycerate mutase: AAW51_0726, gpmB (AAW51_4763).
Step 4: 3-Phospho-D-glycerate <=> 3-Phospho-D-glyceroyl phosphate. Reaction R01512 (AAW51_0935), as in step 2 of module M00165.
Step 5: 3-Phospho-D-glyceroyl phosphate <=> D-Glyceraldehyde 3-phosphate. Reaction R01061 (AAW51_0330), as in step 3 of module M00165.
Step 6: D-Glyceraldehyde 3-phosphate <=> Glycerone phosphate. Reaction R01015 (AAW51_1734), as in step 4 of module M00165.
Step 7: Glycerone phosphate + D-Glyceraldehyde 3-phosphate <=> D-Fructose 1,6-bisphosphate. Reaction R01068 (AAW51_0932, AAW51_0205), as in step 5 of module M00165.
Step 8: D-Fructose 1,6-bisphosphate <=> D-Fructose 6-phosphate. Reaction R00762 (AAW51_3945, AAW51_5059), as in step 6 of module M00165.

Deoxyribonucleotide biosynthesis, ADP/GDP/CDP/UDP => dATP/dGTP/dCTP/dUTP (module M00053, complete in this genome)
Step 1: ADP <=> dADP. dADP + Thioredoxin disulfide + H2O <=> Thioredoxin + ADP (R02017, EC 1.17.4.1). Catalysed by ribonucleoside-diphosphate reductase alpha chain: AAW51_1051, AAW51_4373, AAW51_4680; ribonucleoside-diphosphate reductase beta chain: AAW51_1052.
Step 2: dADP <=> dATP. ATP + dADP <=> ADP + dATP (R01137, EC 2.7.4.6). Catalysed by nucleoside-diphosphate kinase: ndk (AAW51_2285).
Step 3: New starting compound: GDP <=> dGDP. dGDP + Thioredoxin disulfide + H2O <=> GDP + Thioredoxin (R02019, EC 1.17.4.1). Catalysed by ribonucleoside-diphosphate reductase alpha chain: AAW51_1051, AAW51_4373, AAW51_4680; ribonucleoside-diphosphate reductase beta chain: AAW51_1052.
Step 4: dGDP <=> dGTP. ATP + dGDP <=> ADP + dGTP (R01857, EC 2.7.4.6). Catalysed by nucleoside-diphosphate kinase: ndk.
Step 5: New starting compound: CDP <=> dCDP. dCDP + Thioredoxin disulfide + H2O <=> Thioredoxin + CDP (R02024, EC 1.17.4.1). Catalysed by ribonucleoside-diphosphate reductase alpha chain: AAW51_1051, AAW51_4373, AAW51_4680; ribonucleoside-diphosphate reductase beta chain: AAW51_1052.
Step 6: dCDP <=> dCTP. ATP + dCDP <=> ADP + dCTP (R02326, EC 2.7.4.6). Catalysed by nucleoside-diphosphate kinase: ndk.
Step 7: New starting compound: UDP <=> dUDP. dUDP + Thioredoxin disulfide + H2O <=> Thioredoxin + UDP (R02018, EC 1.17.4.1). Catalysed by ribonucleoside-diphosphate reductase alpha chain: AAW51_1051, AAW51_4373, AAW51_4680; ribonucleoside-diphosphate reductase beta chain: AAW51_1052.
Step 8: dUDP <=> dUTP. ATP + dUDP <=> ADP + dUTP (R02331, EC 2.7.4.6). Catalysed by nucleoside-diphosphate kinase: ndk.

Ubiquinone biosynthesis, O2-independent, prokaryotes, chorismate (+ polyprenyl-PP) => ubiquinol (module M00989, complete in this genome)
Step 1: Chorismate <=> 4-Hydroxybenzoate. 4-Hydroxybenzoate + Pyruvate <=> Chorismate (R01302, EC 4.1.3.40). Catalysed by chorismate lyase: AAW51_2908; chorismate lyase / 3-hydroxybenzoate synthase: AAW51_3791.
Step 2: 4-Hydroxybenzoate + all-trans-Polyprenyl diphosphate <=> 4-Hydroxy-3-polyprenylbenzoate. all-trans-Polyprenyl diphosphate + 4-Hydroxybenzoate <=> 4-Hydroxy-3-polyprenylbenzoate + Diphosphate (R05000, EC 2.5.1.39). Catalysed by 4-hydroxybenzoate polyprenyltransferase: ubiA (AAW51_5416).
Step 3: 4-Hydroxy-3-polyprenylbenzoate <=> 2-Polyprenylphenol. 2-Polyprenylphenol + CO2 <=> 4-Hydroxy-3-polyprenylbenzoate (R04985, EC 4.1.1.98). Catalysed by 4-hydroxy-3-polyprenylbenzoate decarboxylase: ubiD (AAW51_1453); flavin prenyltransferase: ubiX (AAW51_4600).
Step 4: 2-Polyprenylphenol <=> 2-Polyprenyl-6-hydroxyphenol. 2-Polyprenylphenol + Prephenate + Acceptor <=> 2-Polyprenyl-6-hydroxyphenol + Phenylpyruvate + CO2 + Reduced acceptor (R13439, EC 1.97.1.15). Catalysed by 2-(all-trans-polyprenyl)phenol 6-hydroxylase (prephenate) UbiU: AAW51_4376; 2-(all-trans-polyprenyl)phenol 6-hydroxylase (prephenate) UbiV: AAW51_4375.
Step 5: 2-Polyprenyl-6-hydroxyphenol <=> 2-Polyprenyl-6-methoxyphenol. 2-Polyprenyl-6-hydroxyphenol + S-Adenosyl-L-methionine <=> 2-Polyprenyl-6-methoxyphenol + S-Adenosyl-L-homocysteine (R08769, EC 2.1.1.222). Catalysed by 2-polyprenyl-6-hydroxyphenyl methylase / 3-demethylubiquinone-9 3-methyltransferase: ubiG (AAW51_3724).
Step 6: 2-Polyprenyl-6-methoxyphenol <=> 2-Methoxy-6-all-trans-polyprenyl-1,4-benzoquinol. 2-Polyprenyl-6-methoxyphenol + Prephenate + Acceptor <=> 2-Methoxy-6-all-trans-polyprenyl-1,4-benzoquinol + Phenylpyruvate + CO2 + Reduced acceptor (R13440, EC 1.97.1.15). Catalysed by 2-(all-trans-polyprenyl)phenol 6-hydroxylase (prephenate) UbiU: AAW51_4376; 2-(all-trans-polyprenyl)phenol 6-hydroxylase (prephenate) UbiV: AAW51_4375.
Step 7: 2-Methoxy-6-all-trans-polyprenyl-1,4-benzoquinol <=> 5-Methoxy-2-methyl-3-(all-trans-polyprenyl)benzene-1,4-diol. S-Adenosyl-L-methionine + 2-Methoxy-6-all-trans-polyprenyl-1,4-benzoquinol <=> S-Adenosyl-L-homocysteine + 5-Methoxy-2-methyl-3-(all-trans-polyprenyl)benzene-1,4-diol (R09737, EC 2.1.1.201). Catalysed by demethylmenaquinone methyltransferase / 2-methoxy-6-polyprenyl-1,4-benzoquinol methylase: ubiE (AAW51_1213), ubiE (AAW51_3772).
Step 8: 5-Methoxy-2-methyl-3-(all-trans-polyprenyl)benzene-1,4-diol <=> 3-Demethylubiquinol. 5-Methoxy-2-methyl-3-(all-trans-polyprenyl)benzene-1,4-diol + Prephenate + Acceptor <=> 3-Demethylubiquinol + Phenylpyruvate + CO2 + Reduced acceptor (R13441, EC 1.97.1.15). Catalysed by 2-(all-trans-polyprenyl)phenol 6-hydroxylase (prephenate) UbiU: AAW51_4376; 2-(all-trans-polyprenyl)phenol 6-hydroxylase (prephenate) UbiV: AAW51_4375.
Step 9: 3-Demethylubiquinol <=> Ubiquinol. S-Adenosyl-L-methionine + 3-Demethylubiquinol <=> S-Adenosyl-L-homocysteine + Ubiquinol (R12657, EC 2.1.1.64). Catalysed by 2-polyprenyl-6-hydroxyphenyl methylase / 3-demethylubiquinone-9 3-methyltransferase: ubiG.

PreQ1 biosynthesis, GTP => 7-Aminomethyl-7-deazaguanine (module M00988, complete in this genome)
Step 1: GTP <=> Formamidopyrimidine nucleoside triphosphate. Reaction R00428 (AAW51_1258, AAW51_1423), as in step 1 of module M00126.
Step 2: Formamidopyrimidine nucleoside triphosphate <=> 2,5-Diaminopyrimidine nucleoside triphosphate. Reaction R05046 (AAW51_1258, AAW51_1423), as in step 2 of module M00126.
Step 3: 2,5-Diaminopyrimidine nucleoside triphosphate <=> 2,5-Diamino-6-(5'-triphosphoryl-3',4'-trihydroxy-2'-oxopentyl)-amino-4-oxopyrimidine. Reaction R05048 (AAW51_1258, AAW51_1423), as in step 3 of module M00126.
Step 4: 2,5-Diamino-6-(5'-triphosphoryl-3',4'-trihydroxy-2'-oxopentyl)-amino-4-oxopyrimidine <=> 7,8-Dihydroneopterin 3'-triphosphate. Reaction R04639 (AAW51_1258, AAW51_1423), as in step 4 of module M00126.
Step 5: 7,8-Dihydroneopterin 3'-triphosphate <=> 6-Carboxy-5,6,7,8-tetrahydropterin. 7,8-Dihydroneopterin 3'-triphosphate + H2O <=> 6-Carboxy-5,6,7,8-tetrahydropterin + Acetaldehyde + Triphosphate (R09959, EC 4.1.2.50). Catalysed by 6-pyruvoyltetrahydropterin/6-carboxytetrahydropterin synthase: queD (AAW51_0042).
Step 6: 6-Carboxy-5,6,7,8-tetrahydropterin <=> 7-Carboxy-7-carbaguanine. 6-Carboxy-5,6,7,8-tetrahydropterin <=> 7-Carboxy-7-carbaguanine + Ammonia (R10002, EC 4.3.99.3). Catalysed by 7-carboxy-7-deazaguanine synthase: AAW51_0043.
Step 7: 7-Carboxy-7-carbaguanine <=> 7-Cyano-7-carbaguanine. 2 ATP + Ammonia + 7-Carboxy-7-carbaguanine <=> 2 AMP + 2 Diphosphate + 7-Cyano-7-carbaguanine (R09978, EC 6.3.4.20). Catalysed by 7-cyano-7-deazaguanine synthase: queC (AAW51_0341).
Step 8: 7-Cyano-7-carbaguanine <=> 7-Aminomethyl-7-carbaguanine. 7-Aminomethyl-7-carbaguanine + 2 NADP+ <=> 7-Cyano-7-carbaguanine + 2 NADPH + 2 H+ (R07605, EC 1.7.1.13). Catalysed by 7-cyano-7-deazaguanine reductase: queF (AAW51_2576).

Methylcitrate cycle (module M00982, complete in this genome)
Step 1: Oxaloacetate + Propanoyl-CoA <=> 2-Methylcitrate. 2-Methylcitrate + CoA <=> Propanoyl-CoA + Oxaloacetate + H2O (R00931, EC 2.3.3.5). Catalysed by 2-methylcitrate synthase: prpC.
Step 2: 2-Methylcitrate <=> 2-Methyl-trans-aconitate. 2-Methylcitrate <=> 2-Methyl-trans-aconitate + H2O (R11263, EC 4.2.1.117). Catalysed by 2-methylcitrate dehydratase (2-methyl-trans-aconitate forming): AAW51_3455.
Step 3: 2-Methyl-trans-aconitate <=> (Z)-But-2-ene-1,2,3-tricarboxylate (R11264, EC 5.3.3.-). Catalysed by 2-methylaconitate isomerase: AAW51_3454.
Step 4: (Z)-But-2-ene-1,2,3-tricarboxylate <=> (2S,3R)-3-Hydroxybutane-1,2,3-tricarboxylate. (2S,3R)-3-Hydroxybutane-1,2,3-tricarboxylate <=> (Z)-But-2-ene-1,2,3-tricarboxylate + H2O (R04425, EC 4.2.1.99). Catalysed by aconitate hydratase 2 / 2-methylisocitrate dehydratase: acnB; aconitate hydratase A / 2-methylisocitrate dehydratase: AAW51_1570.
Step 5: (2S,3R)-3-Hydroxybutane-1,2,3-tricarboxylate <=> Succinate. (2S,3R)-3-Hydroxybutane-1,2,3-tricarboxylate <=> Pyruvate + Succinate (R00409, EC 4.1.3.30). Catalysed by isocitrate/methylisocitrate lyase: AAW51_2980; methylisocitrate lyase: prpB (AAW51_3457).
Step 6: Succinate <=> Fumarate. Reaction R02164 (sdhA, sdhB, sdhC, sdhD), as in step 8 of module M00009.
Step 7: Fumarate <=> (S)-Malate. Reaction R01082 (AAW51_1715, AAW51_5544), as in step 9 of module M00009.
Step 8: (S)-Malate <=> Oxaloacetate. Reaction R00342 (mdh), as in step 10 of module M00009.
